Gut microbiome atlas model msp_1634: Pantothenate and CoA biosynthesis
Organism: Slackia piriformis (metagenomic species pangenome msp_1634)
10 reactions.
The model file names no subsystems; reactions are grouped by the subsystem or pathway that their identifiers have in BiGG, VMH, KEGG or MetaCyc, so a group may be only a fragment of its pathway.

reaction | equation | compartment | EC | gene rule | PMID
rxn00003: 2-Acetolactate pyruvate-lyase (carboxylating) | 2 Pyruvate + H+ => CO2 + ALCTT | cytosol | 2.2.1.6, 4.1.3.18 | - | -
rxn01790: (R)-Pantoate:NADP+ 2-oxidoreductase | NADPH + H+ + 2-Dehydropantoate => NADP + Pantoate | cytosol | 1.1.1.169 | - | -
rxn02128: ATP:pantothenate 4'-phosphotransferase | ATP + Pantetheine => ADP + Phosphopantetheine | cytosol | 2.7.1.33, 2.7.1.34 | - | -
rxn02175: ATP:pantetheine-4'-phosphate adenylyltransferase | ATP + Phosphopantetheine <=> PPi + Dephospho-CoA | cytosol | 2.7.7.3 | - | -
rxn00100: ATP:dephospho-CoA 3'-phosphotransferase | ATP + Dephospho-CoA => ADP + CoA | cytosol | 2.7.1.24 | - | -
rxn03047: ATP:pantothenate 4'-phosphotransferase | ATP + N-Pantothenoylcysteine <=> ADP + (R)-4'-Phosphopantothenoyl-L-cysteine | cytosol | 2.7.1.33 | - | -
rxn02341: N-[(R)-4'-Phosphopantothenoyl]-L-cysteine carboxy-lyase | H+ + (R)-4'-Phosphopantothenoyl-L-cysteine => CO2 + Phosphopantetheine | cytosol | 4.1.1.36 | - | -
rxn06023: CoA:apo-[acyl-carrier-protein] pantetheinephosphotransferase | CoA + apo-ACP => Adenosine 3-5-bisphosphate + ACP | cytosol | 2.7.8.7 | - | -
rxn12510: ATP:pantothenate 4'-phosphotransferase | ATP + PAN => ADP + 4-phosphopantothenate | cytosol | 2.7.1.33 | - | -
rxn09177: phosphopantothenate-cysteine ligase | CTP + L-Cysteine + 4-phosphopantothenate => PPi + CMP + (R)-4'-Phosphopantothenoyl-L-cysteine | cytosol | 6.3.2.5 | - | -